One subsystem of GCA_036503815.1 (dienerlab/2026_strain_course), a genome-scale metabolic model of an organism or community that the file does not name: 7 reactions and 6 genes.

1. alpha-D-Glucose 1-phosphate 1,6-phosphomutase, EC 5.4.2.2
   Glucose-1-phosphate ⇌ D-glucose-6-phosphate  (cytosol)
   Genes: AP027764_1_1757 or AP027764_1_1772 or AP027764_1_3145

2. D-Ribose 1,5-phosphomutase, EC 5.4.2.2
   Ribose 1-phosphate ⇌ ribose-5-phosphate  (cytosol)
   Genes: AP027764_1_1757 or AP027764_1_1772 or AP027764_1_3145 or AP027764_1_3845

3. dTTP:alpha-D-glucose-1-phosphate thymidylyltransferase, EC 2.7.7.24
   Glucose-1-phosphate + TTP ⇌ PPi + dTDPglucose  (cytosol)
   Genes: AP027764_1_4474

4. dTDPglucose 4,6-hydro-lyase, EC 4.2.1.46
   dTDPglucose → H2O + dTDP-4-oxo-6-deoxy-D-glucose  (cytosol)
   Genes: AP027764_1_4475

5. alpha-D-Hexose 1-phosphate 1,6-phosphomutase, EC 5.4.2.2
   alpha-D-Hexose 1-phosphate ⇌ alpha-D-Hexose 6-phosphate  (cytosol)
   Genes: AP027764_1_1757 or AP027764_1_1772 or AP027764_1_3145

6. alpha-D-glucose 1,6-phosphomutase, EC 5.4.2.2
   Glucose-1-phosphate ⇌ beta-D-Glucose 6-phosphate  (cytosol)
   Genes: AP027764_1_1757 or AP027764_1_1772 or AP027764_1_3145

7. D-Ribose 1,5-phosphomutase, EC 5.4.2.2
   Ribose 1-phosphate ⇌ alpha-D-Ribose 5-phosphate  (cytosol)
   Genes: AP027764_1_1757 or AP027764_1_1772 or AP027764_1_3145 or AP027764_1_3845

Genes: AP027764_1_1757, AP027764_1_1772, AP027764_1_3145, AP027764_1_3845, AP027764_1_4474, AP027764_1_4475

Subsystem: dTDP-L-rhamnose biosynthesis